Reactions with no subsystem in an organism or community that the file does not name
Subsystem of ModelinRefCondition_ump (SystemsBioinformatics/cbmpy), a genome-scale metabolic model of an organism or community that the file does not name. It holds 47 reactions.

1. BiomassLipid
   0.13211 Digalactosyl-diacylglycerol(n-C16) + 0.009757 Digalactosyl-diacylglycerol(n-C16_1) + 0.00226 Digalactosyl-diacylglycerol(n-C18_0) + 0.002953 Digalactosyl-diacylglycerol(n-C18_1) + 0.002953 Digalactosyl-diacylglycerol(n-C18_1) + 0.033727 Digalactosyl-diacylglycerol(n-C18_2) + 0.073361 Digalactosyl-diacylglycerol(n-C18_3) + 0.000963 Digalactosyl-diacylglycerol(n-C18_3) + 0.00398 Digalactosyl-diacylglycerol(n-C18_4) + 0.192938 1,2-Diacyl-3-beta-D-galactosyl-sn-glycerol (n-C16) + 0.01123 1,2-Diacyl-3-beta-D-galactosyl-sn-glycerol (n-C16_1) + 0.000497 1,2-Diacyl-3-beta-D-galactosyl-sn-glycerol (n-C18_0) + 0.004602 1,2-Diacyl-3-beta-D-galactosyl-sn-glycerol (n-C18_1) + 0.004602 1,2-Diacyl-3-beta-D-galactosyl-sn-glycerol (n-C18_1) + 0.061434 1,2-Diacyl-3-beta-D-galactosyl-sn-glycerol (n-C18_2) + 0.091587 1,2-Diacyl-3-beta-D-galactosyl-sn-glycerol (n-C18_3) + 0.00046 1,2-Diacyl-3-beta-D-galactosyl-sn-glycerol (n-C18_3) + 0.002761 1,2-Diacyl-3-beta-D-galactosyl-sn-glycerol (n-C18_4) + 0.05087 Phosphatidylglycerol (dihexadecanoyl, n-C16_0) + 0.000867 Phosphatidylglycerol (dihexadec-9-enoyl, n-C16_1) + 0.001744 Phosphatidylglycerol (dioctadecanoyl, n-C18_0) + 0.003246 Phosphatidylglycerol (dioctadec-9-enoyl, n-C18_1) + 0.003246 Phosphatidylglycerol (dioctadec-enoyl, n-C18_1) + 0.032967 Phosphatidylglycerol (dioctadec-9-12-dienoyl, n-C18_2) + 6e-06 Phosphatidylglycerol (dioctadec-6-9-12-trienoyl, n-C18_3) + 0.008236 Phosphatidylglycerol (dioctadec-9-12-15-trienoyl, n-C18_3) + 6e-06 Phosphatidylglycerol (dioctadec-6-9-12-15-tetraenoyl, n-C18_4) + 0.151958 Sulfoquinovosyldiacylglycerol (n-C16_0) + 0.017555 Sulfoquinovosyldiacylglycerol (n-C16_1) + 0.003336 Sulfoquinovosyldiacylglycerol (n-C18_0) + 0.01952 Sulfoquinovosyldiacylglycerol (n-C18_1) + 0.01952 Sulfoquinovosyldiacylglycerol (n-C18_1) + 0.051887 Sulfoquinovosyldiacylglycerol (n-C18_2) + 0.001606 Sulfoquinovosyldiacylglycerol (n-C18_3) + 0.002224 Sulfoquinovosyldiacylglycerol (n-C18_3) + 6e-06 Sulfoquinovosyldiacylglycerol (n-C18_4) -> Biomass Lipid  (cytosol)

2. BiomassMixo
   4.60008 Biomass Protein [cytosol] + 0.100827 Biomass DNA [cytosol] + 0.530238 Biomass RNA [cytosol] + 0.025228 Biomass Peptidoglycan [periplasm] + 0.025228 Biomass LPS [cytosol] + 0.157195 Biomass Lipid [cytosol] + 0.0684302 Biomass Soluble Pool [cytosol] + 0.232742 Biomass Ion [cytosol] + 0.0109472 Biomass Pigment [cytosol] + 16.8801 ATP [cytosol] + 12.28 H2O [cytosol] -> 16.8801 ADP [cytosol] + 16.8801 H+ [cytosol] + 16.8725 Phosphate [cytosol]

3. BiomassHetero
   4.60008 Biomass Protein [cytosol] + 0.100827 Biomass DNA [cytosol] + 0.530238 Biomass RNA [cytosol] + 0.025228 Biomass Peptidoglycan [periplasm] + 0.025228 Biomass LPS [cytosol] + 0.157195 Biomass Lipid [cytosol] + 0.0684302 Biomass Soluble Pool [cytosol] + 0.232742 Biomass Ion [cytosol] + 0.0109472 Biomass Pigment [cytosol] + 17.7001 ATP [cytosol] + 13.1 H2O [cytosol] -> 17.7001 ADP [cytosol] + 17.7001 H+ [cytosol] + 17.6925 Phosphate [cytosol]

4. BiomassAuto
   4.60008 Biomass Protein [cytosol] + 0.100827 Biomass DNA [cytosol] + 0.530238 Biomass RNA [cytosol] + 0.025228 Biomass Peptidoglycan [periplasm] + 0.025228 Biomass LPS [cytosol] + 0.157195 Biomass Lipid [cytosol] + 0.0684302 Biomass Soluble Pool [cytosol] + 0.232742 Biomass Ion [cytosol] + 0.0109472 Biomass Pigment [cytosol] + 0.21031 Biomass Glycogen [cytosol] + 31.8401 ATP [cytosol] + 27.24 H2O [cytosol] -> 31.8401 ADP [cytosol] + 31.8401 H+ [cytosol] + 31.8325 Phosphate [cytosol]

5. BiomassGlycogen
   Glycogen -> Biomass Glycogen  (cytosol)

6. DNA (cytosine-5-)-methyltransferase
   S-Adenosyl-L-methionine + DNA -> H+ + S-Adenosyl-L-homocysteine + DNA 5-methylcytosine  (cytosol)

7. hydroxypyruvate reductase (NADH)
   H+ + Nicotinamide adenine dinucleotide - reduced + Hydroxypyruvate -> Nicotinamide adenine dinucleotide + (R)-Glycerate  (cytosol)

8. aldehyde dehydrogenase (acetaldehyde, NAD)
   Nicotinamide adenine dinucleotide + H2O + Acetaldehyde <-> 2 H+ + Nicotinamide adenine dinucleotide - reduced + Acetate  (cytosol)

9. ornithine transacetylase reversible
   L-Glutamate + N2-Acetyl-L-ornithine <-> N-Acetyl-L-glutamate + Ornithine  (cytosol)

10. MNXR6118
   dTDPglucose <-> dTDPgalactose  (cytosol)

11. MNXR33817
   CTP + D-Glucose 1-phosphate + H+ -> CDPglucose + Diphosphate  (cytosol)

12. acetohydroxy acid isomeroreductase
   H+ + Nicotinamide adenine dinucleotide phosphate - reduced + (S)-2-Acetolactate -> Nicotinamide adenine dinucleotide phosphate + (R)-2,3-Dihydroxy-3-methylbutanoate  (cytosol)

13. acetyl-CoA carboxylase, reversible reaction
   ATP + Acetyl-CoA + Bicarbonate <-> ADP + H+ + Malonyl-CoA + Phosphate  (cytosol)

14. BiomassSolubleP
   0.309673 Chlorophyll a + 0.0032588 5-Methyltetrahydrofolate + 0.000782257 Undecaprenyl diphosphate + 0.0985574 Spermidine + 0.0240303 Phylloquinone + 0.00143602 Succinyl-CoA + 0.00326318 5,10-Methylenetetrahydrofolate + 0.0032588 Reduced glutathione + 0.0032588 Heme O + 0.0032588 Heme A + 0.00326362 Protoheme + 0.00326318 Flavin adenine dinucleotide oxidized + 0.0032588 S-Adenosyl-L-methionine + 0.000652738 Nicotinamide adenine dinucleotide - reduced + 0.0261098 Nicotinamide adenine dinucleotide + 0.0048955 Nicotinamide adenine dinucleotide phosphate - reduced + 0.00163188 Nicotinamide adenine dinucleotide phosphate + 0.00407715 Acetyl-CoA + 0.000456918 Malonyl-CoA + 0.00244775 Coenzyme A + 0.00326362 Riboflavin + 0.0032588 Adenosylcobalamin + 0.486189 Putrescine + 0.0032588 10-Formyltetrahydrofolate + 0.00326362 5,6,7,8-Tetrahydrofolate + 0.0032588 chorismate -> Biomass Soluble Pool  (cytosol)

15. B-ketotiolase
   2 Acetyl-CoA -> Acetoacetyl-CoA + Coenzyme A  (cytosol)

16. thiamine-phosphate kinase
   ATP + Thiamin monophosphate <-> ADP + Thiamine diphosphate  (cytosol)

17. MNXR7081
   5-Guanidino-2-oxopentanoate -> 4-Guanidinobutanal + CO2  (cytosol)

18. 1-(5-phosphoribosyl)-5-[(5-phosphoribosylamino)methylideneamino)imidazole-4-carboxamide isomerase (irreversible)
   1-(5-Phosphoribosyl)-5-[(5-phosphoribosylamino)methylideneamino]imidazole-4-carboxamide -> 5-[(5-phospho-1-deoxyribulos-1-ylamino)methylideneamino]-1-(5-phosphoribosyl)imidazole-4-carboxamide  (cytosol)

19. ferredoxin_thioredoxin reductase, EC 1.8.7.2
   2 H+ + 2 Reduced ferredoxin + Oxidized thioredoxin -> 2 Oxidized ferredoxin + Reduced thioredoxin  (cytosol)

20. 23BDD
   R-Acetoin + Nicotinamide adenine dinucleotide phosphate - reduced + H+ <-> Nicotinamide adenine dinucleotide phosphate + butane-2,3-diol  (cytosol)

21. ketol-acid reductoisomerase (2-Aceto-2-hydroxybutanoate)
   H+ + Nicotinamide adenine dinucleotide phosphate - reduced + (S)-2-Aceto-2-hydroxybutanoate -> Nicotinamide adenine dinucleotide phosphate + (R)-2,3-Dihydroxy-3-methylpentanoate  (cytosol)

22. MNXR15637
   5,10-Methenyltetrahydrofolate + N1-(5-Phospho-D-ribosyl)glycinamide + H2O -> 2 H+ + 5,6,7,8-Tetrahydrofolate + N2-Formyl-N1-(5-phospho-D-ribosyl)glycinamide  (cytosol)

23. MNXR33992
   H2O + L-Glutamate + H+ + 2,3,4,5-Tetrahydrodipicolinate -> LL-2,6-Diaminoheptanedioate + 2-Oxoglutarate  (cytosol)

24. ACONT1
   Citrate <-> H2O + cis-Aconitate  (cytosol)

25. ACONT2
   cis-Aconitate + H2O <-> Isocitrate  (cytosol)

26. shikimate dehydrogenase
   H+ + Nicotinamide adenine dinucleotide phosphate - reduced + 3-Dehydroshikimate -> Nicotinamide adenine dinucleotide phosphate + Shikimate  (cytosol)

27. Glycolate oxidase (nadh)
   Nicotinamide adenine dinucleotide + Glycolate -> H+ + Nicotinamide adenine dinucleotide - reduced + Glyoxylate  (cytosol)

28. serine-glyoxilate aminotransferase(2)
   L-Alanine + Glyoxylate <-> Pyruvate + Glycine  (cytosol)

29. BiomassProtein
   0.0849442 L-Alanine + 0.050423 L-Arginine + 0.0405602 L-Asparagine + 0.050323 L-Aspartate + 0.00996374 L-Cysteine + 0.0556556 L-Glutamine + 0.0605881 L-Glutamate + 0.0738726 Glycine + 0.018619 L-Histidine + 0.0628011 L-Isoleucine + 0.114131 L-Leucine + 0.0418688 L-Lysine + 0.0196255 L-Methionine + 0.040158 L-Phenylalanine + 0.0513274 L-Proline + 0.0580707 L-Serine + 0.0549512 L-Threonine + 0.0154991 L-Tryptophan + 0.0291865 L-Tyrosine + 0.0674315 L-Valine + 4.32 ATP + 4.32 H2O -> 4.32 ADP + 4.32 Phosphate + 4.32 H+ + Biomass Protein  (cytosol)

30. L-alanine dehydrogenase
   H+ + Nicotinamide adenine dinucleotide - reduced + Pyruvate + Ammonium -> Nicotinamide adenine dinucleotide + H2O + L-Alanine  (cytosol)

31. Acetyl-CoA ACP transacylase
   acyl carrier protein + Acetyl-CoA <-> Coenzyme A + Acetyl-ACP  (cytosol)

32. Glucose-6-phosphate isomerase (2)
   D-Glucose 6-phosphate <-> D-Fructose 6-phosphate  (cytosol)

33. protochlorophyllide oxidoreductase
   H+ + Nicotinamide adenine dinucleotide phosphate - reduced + Protochlorophyllide -> Nicotinamide adenine dinucleotide phosphate + Chlorophyllide a  (cytosol)

34. BiomassIon
   0.726986 potassium + 0.0488094 Ammonium + 0.0325395 magnesium + 0.0193863 Calcium + 0.0292857 Fe2+ + 0.0292857 Fe3+ + 0.0129242 Cu2+ + 0.0130144 Mn2+ + 0.0130157 Molybdate + 0.0130157 Co2+ + 0.0129242 Zinc + 0.0162712 Sulfate + 0.0162712 Phosphate + 0.0162712 Sodium -> Biomass Ion  (cytosol)

35. dihydoorotic acid dehydrogenase
   O2 + (S)-Dihydroorotate <-> Hydrogen peroxide + Orotate  (cytosol)

36. threonine-phosphate synthase
   ATP + L-Threonine -> ADP + H+ + L-Threonine O-3-phosphate  (cytosol)

37. 3-phosphoshikimate 1-carboxyvinyltransferase, irreversible
   Phosphoenolpyruvate + Shikimate 5-phosphate -> Phosphate + 5-O-(1-Carboxyvinyl)-3-phosphoshikimate  (cytosol)

38. BiomassDNA
   0.260952 dATP + 0.23825 dCTP + 0.238944 dGTP + 0.261854 dTTP + 3.36 ATP + 3.36 H2O -> 3.36 ADP + 3.36 Phosphate + 3.36 H+ + Diphosphate + Biomass DNA  (cytosol)

39. L-Arginine deiminase
   H2O + L-Arginine -> Ammonium + L-Citrulline  (cytosol)

40. BiomassRNA
   2.66686 ATP + 0.259035 UTP + 0.234046 CTP + 0.250058 GTP + 2.41 H2O -> 2.41 ADP + 2.41 Phosphate + 2.41 H+ + Diphosphate + Biomass RNA  (cytosol)

41. O-Acetyl-L-homoserine acetate-lyase (adding methanethiol)
   Hydrogen sulfide + O Acetyl L homoserine -> H+ + Acetate + L-Homocysteine  (cytosol)

42. BiomassLPS
   Lipid A Disaccharide -> Biomass LPS  (cytosol)

43. 3-hydroxyisobutyrate dehydrogenase
   Nicotinamide adenine dinucleotide + 3-Hydroxy-2-methylpropanoate -> H+ + Nicotinamide adenine dinucleotide - reduced + (S)-Methylmalonate semialdehyde  (cytosol)

44. BiomassPigment
   0.147453 gamma-Carotene + 0.31261 beta-Carotene + 0.265419 Zeaxanthin + 0.230031 Echinenone + 0.00132253 gamma-Tocopherol + 0.0240463 alpha-Tocopherol + 0.0204399 delta-Tocopherol + 0.00132253 beta-Tocopherol -> Biomass Pigment  (cytosol)

45. deoxyadenylate kinase
   ATP + dAMP <-> ADP + dADP  (cytosol)

46. glyceraldehyde-3-phosphate dehydrogenase
   Nicotinamide adenine dinucleotide + Phosphate + Glyceraldehyde 3-phosphate -> H+ + Nicotinamide adenine dinucleotide - reduced + 3-Phospho-D-glyceroyl phosphate  (cytosol)

47. dethiobiotin synthase
   ATP + CO2 + 7,8-Diaminononanoate <-> ADP + 3 H+ + Phosphate + Dethiobiotin  (cytosol)